Fatty acid elongation in Yarrowia lipolytica
Subsystem of Genome-scale model of Yarrowia lipolytica W29 (yhong075-sketch/iyali26_gem), a genome-scale metabolic model of Yarrowia lipolytica. It holds 34 reactions and 6 genes.

- coenzyme A + ATP + decanoate -> decanoyl-CoA + AMP + diphosphate in the peroxisome. fatty-acid--CoA ligase (decanoate) (EC 6.2.1.3, 6.2.1.2), encoded by YALI1_E19172g. Rhea 33627, 33628; MetaNetX MNXR190996.
- coenzyme A + ATP + laurate -> lauroyl-CoA + AMP + diphosphate in the peroxisome. fatty-acid--CoA ligase (dodecanoate), encoded by YALI1_E19172g.
- coenzyme A + ATP + palmitate -> palmitoyl-CoA + AMP + diphosphate in the peroxisome. fatty-acid--CoA ligase (hexadecanoate) (EC 6.2.1.3), encoded by YALI1_E19172g. Rhea 30751, 30752; KEGG R01280; MetaNetX MNXR191008.
- coenzyme A + ATP + octanoate -> octanoyl-CoA + AMP + diphosphate in the peroxisome. fatty-acid--CoA ligase (octanoate) (EC 6.2.1.3, 6.2.1.2, 6.2.1.1), encoded by YALI1_E19172g. Rhea 33631, 33632; MetaNetX MNXR191037.
- coenzyme A + ATP + myristate -> myristoyl-CoA + AMP + diphosphate in the peroxisome. fatty-acid--CoA ligase (tetradecanoate) (EC 6.2.1.3, 6.2.1.-), encoded by YALI1_E19172g. Rhea 33619, 33620; MetaNetX MNXR191004.
- lauroyl-CoA + malonyl-CoA -> coenzyme A + carbon dioxide + 3-oxotetradecanoyl-CoA in the endosomal membrane. elongase I (3-oxotetradecanoyl-CoA) (EC 2.3.1.199, 2.3.1.-), encoded by YALI1_B26350g. Rhea 60140, 60141; MetaNetX MNXR122920.
- H+_p+1 + 3-oxotetradecanoyl-CoA + NADPH -> NADP(+)_C21H28N7O17P3 + (S)-3-hydroxytetradecanoyl-CoA in the endosomal membrane. B-ketoacyl-CoA reductase ((S)-3-hydroxytetradecanoyl-CoA) (EC 1.1.1.330), encoded by COBRAProtein882.
- (S)-3-hydroxytetradecanoyl-CoA <-> H2O + trans-tetradec-2-enoyl-CoA + 4 H+_p+1 in the endosomal membrane. B-hydroxyacyl-CoA dehydratase (trans-tetradec-2-enoyl-CoA) (EC 4.2.1.74, 4.2.1.134), encoded by YALI1_F15781g. MetaNetX MNXR163119.
- 5 H+_p+1 + NADPH + trans-tetradec-2-enoyl-CoA -> myristoyl-CoA + NADP(+)_C21H28N7O17P3 in the endosomal membrane. trans-2-enoyl-CoA reductase (n-C14:0CoA) (EC 1.3.1.93), encoded by YALI1_A05116g.
- malonyl-CoA + myristoyl-CoA -> 4 H+_p+1 + coenzyme A + carbon dioxide + 3-oxopalmitoyl-CoA in the endosomal membrane. elongase I (3-oxopalmitoyl-CoA) (EC 2.3.1.199, 2.3.1.-), encoded by YALI1_B26350g.
- 5 H+_p+1 + 3-oxopalmitoyl-CoA + NADPH -> NADP(+)_C21H28N7O17P3 + (S)-3-hydroxypalmitoyl-CoA in the endosomal membrane. B-ketoacyl-CoA reductase ((S)-3-hydroxypalmitoyl-CoA) (EC 1.1.1.330), encoded by COBRAProtein882.
- (S)-3-hydroxypalmitoyl-CoA <-> H2O + trans-hexadec-2-enoyl-CoA in the endosomal membrane. B-hydroxyacyl-CoA dehydratase (trans-hexadec-2-enoyl-CoA) (EC 4.2.1.74, 4.2.1.134), encoded by YALI1_F15781g.
- H+_p+1 + NADPH + trans-hexadec-2-enoyl-CoA -> palmitoyl-CoA + NADP(+)_C21H28N7O17P3 in the endosomal membrane. trans-2-enoyl-CoA reductase (n-C16:0CoA) (EC 1.3.1.93), encoded by YALI1_A05116g.
- malonyl-CoA + palmitoyl-CoA -> coenzyme A + carbon dioxide + 3-oxooctadecanoyl-CoA in the endosomal membrane. elongase II (3-oxooctadecanoyl-CoA) (EC 2.3.1.199, 2.3.1.-), encoded by YALI1_B26350g. Rhea 35315, 35316; KEGG R07758; MetaNetX MNXR190458.
- H+_p+1 + 3-oxooctadecanoyl-CoA + NADPH -> NADP(+)_C21H28N7O17P3 + 3-hydroxyoctadecanoyl-CoA in the endosomal membrane. B-ketoacyl-CoA reductase (3-hydroxyoctadecanoyl-CoA) (EC 1.1.1.330), encoded by COBRAProtein882. Rhea 35299, 35300; KEGG R07759; MetaNetX MNXR198511.
- 3-hydroxyoctadecanoyl-CoA <-> H2O + trans-octadec-2-enoyl-CoA in the endosomal membrane. B-hydroxyacyl-CoA dehydratase (trans-octadec-2-enoyl-CoA) (EC 4.2.1.74, 4.2.1.134), encoded by YALI1_F15781g. Rhea 35347, 35348; KEGG R07760; MetaNetX MNXR198513.
- H+_p+1 + NADPH + trans-octadec-2-enoyl-CoA -> stearoyl-CoA + NADP(+)_C21H28N7O17P3 in the endosomal membrane. trans-2-enoyl-CoA reductase (n-C18:0CoA) (EC 1.3.1.93), encoded by YALI1_A05116g.
- malonyl-CoA + stearoyl-CoA -> coenzyme A + carbon dioxide + 3-oxoicosanoyl-CoA in the endosomal membrane. elongase II or III (3-oxoicosanoyl-CoA) (EC 2.3.1.199, 2.3.1.-), encoded by YALI1_B26350g.
- H+_p+1 + 3-oxoicosanoyl-CoA + NADPH -> NADP(+)_C21H28N7O17P3 + 3-hydroxyicosanoyl-CoA in the endosomal membrane. B-ketoacyl-CoA reductase (3-hydroxyicosanoyl-CoA) (EC 1.1.1.330), encoded by COBRAProtein882.
- 3-hydroxyicosanoyl-CoA <-> H2O + trans-icos-2-enoyl-CoA in the endosomal membrane. B-hydroxyacyl-CoA dehydratase (trans-icos-2-enoyl-CoA) (EC 4.2.1.74, 4.2.1.134), encoded by YALI1_F15781g.
- H+_p+1 + NADPH + trans-icos-2-enoyl-CoA -> icosanoyl-CoA + NADP(+)_C21H28N7O17P3 in the endosomal membrane. trans-2-enoyl-CoA reductase (n-C20:0CoA) (EC 1.3.1.93), encoded by YALI1_A05116g.
- H+_p+1 + malonyl-CoA + icosanoyl-CoA -> coenzyme A + carbon dioxide + 3-oxodocosanoyl-CoA in the endosomal membrane. elongase II or III (3-oxodocosanoyl-CoA) (EC 2.3.1.199, 2.3.1.-), encoded by YALI1_B26350g. Rhea 35327, 35328; MetaNetX MNXR188750.
- H+_p+1 + 3-oxodocosanoyl-CoA + NADPH -> NADP(+)_C21H28N7O17P3 + 3-hydroxydocosanoyl-CoA in the endosomal membrane. B-ketoacyl-CoA reductase (3-hydroxydocosanoyl-CoA) (EC 1.1.1.330), encoded by COBRAProtein882. MetaNetX MNXR153981.
- 3-hydroxydocosanoyl-CoA <-> H2O + trans-docos-2-enoyl-CoA in the endosomal membrane. B-hydroxyacyl-CoA dehydratase (trans-docos-2-enoyl-CoA) (EC 4.2.1.74, 4.2.1.134), encoded by YALI1_F15781g.
- H+_p+1 + NADPH + trans-docos-2-enoyl-CoA -> docosanoyl-CoA + NADP(+)_C21H28N7O17P3 in the endosomal membrane. trans-2-enoyl-CoA reductase (n-C22:0CoA) (EC 1.3.1.93), encoded by YALI1_A05116g. MetaNetX MNXR156042.
- malonyl-CoA + docosanoyl-CoA -> coenzyme A + carbon dioxide + 3-oxotetracosanoyl-CoA in the endosomal membrane. elongase II or III (3-oxotetracosanoyl-CoA) (EC 2.3.1.199, 2.3.1.-), encoded by YALI1_B26350g. Rhea 36507, 36508; MetaNetX MNXR146266.
- H+_p+1 + 3-oxotetracosanoyl-CoA + NADPH -> NADP(+)_C21H28N7O17P3 + 3-hydroxytetracosanoyl-CoA in the endosomal membrane. B-ketoacyl-CoA reductase (3-hydroxytetracosanoyl-CoA) (EC 1.1.1.330), encoded by COBRAProtein882. MetaNetX MNXR153982.
- 3-hydroxytetracosanoyl-CoA <-> H2O + trans-tetracos-2-enoyl-CoA in the endosomal membrane. B-hydroxyacyl-CoA dehydratase (trans-tetracos-2-enoyl-CoA) (EC 4.2.1.74, 4.2.1.134), encoded by YALI1_F15781g.
- H+_p+1 + NADPH + trans-tetracos-2-enoyl-CoA -> tetracosanoyl-CoA + NADP(+)_C21H28N7O17P3 in the endosomal membrane. trans-2-enoyl-CoA reductase (n-C24:0CoA) (EC 1.3.1.93), encoded by YALI1_A05116g. Rhea 39203, 39204; MetaNetX MNXR103461.
- malonyl-CoA + tetracosanoyl-CoA -> coenzyme A + carbon dioxide + 3-oxohexacosanoyl-CoA in the endosomal membrane. elongase III (3-oxohexacosanoyl-CoA) (EC 2.3.1.199, 2.3.1.-), encoded by YALI1_B26350g. Rhea 36515, 36516; MetaNetX MNXR189283.
- H+_p+1 + 3-oxohexacosanoyl-CoA + NADPH -> NADP(+)_C21H28N7O17P3 + (S)-3-hydroxyhexacosanoyl-CoA in the endosomal membrane. B-ketoacyl-CoA reductase ((S)-3-hydroxyhexacosanoyl-CoA) (EC 1.1.1.330), encoded by COBRAProtein882. Rhea 39207, 39208; MetaNetX MNXR189285.
- (S)-3-hydroxyhexacosanoyl-CoA <-> H2O + trans-hexacos-2-enoyl-CoA in the endosomal membrane. B-hydroxyacyl-CoA dehydratase (trans-hexacos-2-enoyl-CoA) (EC 4.2.1.74, 4.2.1.134), encoded by YALI1_F15781g. MetaNetX MNXR153429.
- H+_p+1 + NADPH + trans-hexacos-2-enoyl-CoA -> NADP(+)_C21H28N7O17P3 + hexacosanoyl-CoA in the endosomal membrane. trans-2-enoyl-CoA reductase (n-C26:0CoA) (EC 1.3.1.93), encoded by YALI1_A05116g.
- oleoyl-CoA + oxygen + NADH -> 2 H2O + NAD + linoleoyl-CoA in the endosomal membrane. oleoyl-CoA desaturase (n-C18:1CoA - n-C18:2CoA), ER membrane (EC 1.14.19.1), encoded by YALI1_C07638g. MetaNetX MNXR131588.